# Biosynthesis of nucleotide sugars - Lactococcus lactis subsp. lactis CV56
KEGG pathway llt01250
Organism: Lactococcus lactis subsp. lactis CV56 (Prokaryotes > Bacteria > Bacilli > Lactococcus)
Derived from the reference map by orthology, which does not show that the pathway is active here.
Class: Pathway map

## UDP-MurNAc biosynthesis, Fru-6P => UDP-MurNAc (module M00995, complete in this genome)
Step 1: D-Fructose 6-phosphate => D-Glucosamine 6-phosphate. L-Glutamine + D-Fructose 6-phosphate <=> L-Glutamate + D-Glucosamine 6-phosphate (R00768, EC 2.6.1.16). Catalysed by glutamine---fructose-6-phosphate transaminase (isomerizing): glmS (CVCAS_0973).
Step 2: D-Glucosamine 6-phosphate => alpha-D-Glucosamine 1-phosphate. alpha-D-Glucosamine 1-phosphate <=> D-Glucosamine 6-phosphate (R02060, EC 5.4.2.10). Catalysed by phosphoglucosamine mutase: glmM (CVCAS_0409).
Step 3: alpha-D-Glucosamine 1-phosphate => N-Acetyl-alpha-D-glucosamine 1-phosphate. Acetyl-CoA + alpha-D-Glucosamine 1-phosphate <=> CoA + N-Acetyl-alpha-D-glucosamine 1-phosphate (R05332, EC 2.3.1.157). Catalysed by bifunctional UDP-N-acetylglucosamine pyrophosphorylase / glucosamine-1-phosphate N-acetyltransferase: glmU (CVCAS_1823).
Step 4: N-Acetyl-alpha-D-glucosamine 1-phosphate => UDP-N-acetyl-alpha-D-glucosamine. UTP + N-Acetyl-alpha-D-glucosamine 1-phosphate <=> Diphosphate + UDP-N-acetyl-alpha-D-glucosamine (R00416, EC 2.7.7.23). Catalysed by bifunctional UDP-N-acetylglucosamine pyrophosphorylase / glucosamine-1-phosphate N-acetyltransferase: glmU.
Step 5: UDP-N-acetyl-alpha-D-glucosamine => UDP-N-acetyl-3-(1-carboxyvinyl)-D-glucosamine. Phosphoenolpyruvate + UDP-N-acetyl-alpha-D-glucosamine <=> UDP-N-acetyl-3-(1-carboxyvinyl)-D-glucosamine + Orthophosphate (R00660, EC 2.5.1.7). Catalysed by UDP-N-acetylglucosamine 1-carboxyvinyltransferase: murA1 (CVCAS_0297), murA (CVCAS_0458).
Step 6: UDP-N-acetyl-3-(1-carboxyvinyl)-D-glucosamine => UDP-N-acetylmuramate. UDP-N-acetylmuramate + NAD+ <=> UDP-N-acetyl-3-(1-carboxyvinyl)-D-glucosamine + NADH + H+ (R03191, EC 1.3.1.98). Catalysed by UDP-N-acetylmuramate dehydrogenase: murB (CVCAS_1134). Alternatively: UDP-N-acetylmuramate + NADP+ <=> UDP-N-acetyl-3-(1-carboxyvinyl)-D-glucosamine + NADPH + H+ (R03192, EC 1.3.1.98). Catalysed by UDP-N-acetylmuramate dehydrogenase: murB.

## dTDP-L-Rha biosynthesis, Glc-1P => dTDP-L-Rha (module M00793, complete in this genome)
Step 1: D-Glucose 1-phosphate => dTDP-glucose. dTTP + D-Glucose 1-phosphate <=> Diphosphate + dTDP-glucose (R02328, EC 2.7.7.24). Catalysed by glucose-1-phosphate thymidylyltransferase: rmlA (CVCAS_0173).
Step 2: dTDP-glucose => dTDP-4-oxo-6-deoxy-D-glucose. dTDP-glucose <=> dTDP-4-oxo-6-deoxy-D-glucose + H2O (R06513, EC 4.2.1.46). Catalysed by dTDP-glucose 4,6-dehydratase: rmlB (CVCAS_0177).
Step 3: dTDP-4-oxo-6-deoxy-D-glucose <=> dTDP-4-dehydro-beta-L-rhamnose (R06514, EC 5.1.3.13). Catalysed by dTDP-4-dehydrorhamnose 3,5-epimerase: rmlC (CVCAS_0175), rmlC (CVCAS_pA0010).
Step 4: dTDP-4-dehydro-beta-L-rhamnose => dTDP-L-rhamnose. dTDP-L-rhamnose + NADP+ <=> dTDP-4-dehydro-beta-L-rhamnose + NADPH + H+ (R02777, EC 1.1.1.133). Catalysed by dTDP-4-dehydrorhamnose reductase: rmlD (CVCAS_0180).

## UDP-Gal biosynthesis, Gal => UDP-Gal (module M00554, complete in this genome)
Step 1: alpha-D-Galactose => alpha-D-Galactose 1-phosphate. ATP + alpha-D-Galactose <=> ADP + alpha-D-Galactose 1-phosphate (R01092, EC 2.7.1.6). Catalysed by galactokinase: galK (CVCAS_1969).
Step 2: alpha-D-Galactose 1-phosphate => UDP-alpha-D-galactose. UDP-glucose + alpha-D-Galactose 1-phosphate <=> D-Glucose 1-phosphate + UDP-alpha-D-galactose (R00955, EC 2.7.7.12). Catalysed by UDPglucose--hexose-1-phosphate uridylyltransferase: galT (CVCAS_1968).

## UDP-Glc biosynthesis, Glc => UDP-Glc (module M00549, partly present)
Step 1: alpha-D-Glucose => alpha-D-Glucose 6-phosphate. ATP + alpha-D-Glucose <=> ADP + alpha-D-Glucose 6-phosphate (R01786, EC 2.7.1.2). Catalysed by glucokinase: glk (CVCAS_2012).
Step 2: alpha-D-Glucose 6-phosphate => D-Glucose 1-phosphate. Reaction R00959. No gene is listed for this step.
Step 3: D-Glucose 1-phosphate => UDP-glucose. UTP + D-Glucose 1-phosphate <=> Diphosphate + UDP-glucose (R00289, EC 2.7.7.9). Catalysed by UTP--glucose-1-phosphate uridylyltransferase: hasC (CVCAS_1306).

## Further reactions
  D-Fructose 6-phosphate <=> D-Mannose 6-phosphate. D-Mannose 6-phosphate <=> D-Fructose 6-phosphate (R00772, EC 5.3.1.8). Catalysed by mannose-6-phosphate isomerase: manA (CVCAS_0732).
  UDP-N-acetyl-alpha-D-glucosamine <=> UDP-N-acetyl-D-mannosamine (R00420, EC 5.1.3.14). Catalysed by UDP-N-acetylglucosamine 2-epimerase (non-hydrolysing): ymjF (CVCAS_1233).
  UDP-glucose <=> UDP-alpha-D-galactose (R00291, EC 5.1.3.2). Catalysed by UDP-glucose 4-epimerase: galE (CVCAS_1965).
  D-Glucose 1-phosphate => ADP-glucose. ATP + D-Glucose 1-phosphate <=> Diphosphate + ADP-glucose (R00948, EC 2.7.7.27). Catalysed by glucose-1-phosphate adenylyltransferase: glgC (CVCAS_0651), glgD (CVCAS_0652).
  alpha-D-Glucose 6-phosphate <=> D-Fructose 6-phosphate (R13199, EC 5.3.1.9). Catalysed by glucose-6-phosphate isomerase: pgi (CVCAS_2197).
  D-Fructose => D-Fructose 6-phosphate. ATP + D-Fructose <=> ADP + D-Fructose 6-phosphate (R00760, EC 2.7.1.4). Catalysed by fructokinase: scrK (CVCAS_0603), fruK (CVCAS_1393).

## Modules complete in this genome
  UDP-Gal biosynthesis, Gal => UDP-Gal (M00554)
  dTDP-L-Rha biosynthesis, Glc-1P => dTDP-L-Rha (M00793)
  UDP-GlcNAc biosynthesis, prokaryotes, Fru-6P => UDP-GlcNAc (M00909)
  UDP-MurNAc biosynthesis, Fru-6P => UDP-MurNAc (M00995)
